Pathway: Phenylalanine metabolism - Listeria monocytogenes EGD-e (serotype 1/2a)
KEGG pathway lmo00360
Organism: Listeria monocytogenes EGD-e (serotype 1/2a) (Prokaryotes > Bacteria > Bacilli > Listeria)
The steps and any description are KEGG's general ones. This genome's genes are matched to them by orthology.
Class: Metabolism > Amino acid metabolism

Reactions
Phenylpyruvate <=> L-Phenylalanine. L-Phenylalanine + 2-Oxoglutarate <=> Phenylpyruvate + L-Glutamate (R00694, EC 2.6.1.1, 2.6.1.9). Catalysed by aspartate aminotransferase: aspB (lmo1897); histidinol-phosphate aminotransferase: hisC (lmo1925).
D-Phenylalanine <=> Phenylpyruvate. D-Phenylalanine + 2-Oxoglutarate <=> Phenylpyruvate + D-Glutamate (R01582, EC 2.6.1.21). Catalysed by D-alanine transaminase: daaA (lmo1619).
2-Phenylacetamide => Phenylacetic acid. 2-Phenylacetamide + H2O <=> Phenylacetic acid + Ammonia (R02540, EC 3.5.1.4). Catalysed by amidase: lmo0849.
